Faecimonas_intestinavium_corn_gapFilled_adapted (ParkinsonLab/Chicken_microbiome): 2,4,5-trichlorophenoxyacetate degradation
Organism: an organism or community that the file does not name
3 reactions and 1 gene.

1. 3-oxoadipate:NAD+ oxidoreductase (rxn02141_c0), EC 1.3.1.32
   H+ + NADH + Maleylacetate -> NAD + 3-Oxoadipate  (cytosol)
   Genes: k141_595_5777_7201

2. 3-oxoadipate:NADP+ oxidoreductase (rxn02142_c0), EC 1.3.1.32
   H+ + NADPH + Maleylacetate -> NADP + 3-Oxoadipate  (cytosol)
   Genes: k141_595_5777_7201

3. maleylacetate reductase (rxn16086_c0), EC 1.3.1.32
   H+ + NADH + 5-Methylmaleylacetate -> NAD + 2-Methyl-3-oxoadipate  (cytosol)
   Genes: k141_595_5777_7201